AGORA2 Lactobacillus reuteri I49: Heme synthesis
Organism: Lactobacillus reuteri I49
7 reactions and 1 gene.
Reactions are grouped by the subsystem they have in other AGORA2 strains.

1. Ferrochelatase, Cytosol
   Fe2+ + Protoporphyrin => 2 H+ + Protoheme  (cytoplasm)
   Genes: Lactobacillus_reuteri_I49__.RAST.CDS.1192
   MetaNetX MNXR70157

2. glutamate-1-semialdehyde aminotransferase, EC 5.4.3.8
   L-Glutamate 1-semialdehyde <=> 5-Amino-4-oxopentanoate  (cytoplasm)
   MetaNetX MNXR2422

3. Porphobilinogen Synthase, EC 4.2.1.24
   2 5-Amino-4-oxopentanoate => 2 H2O + H+ + Porphobilinogen  (cytoplasm)
   Rhea 24067; KEGG R00036; MetaNetX MNXR103095

4. Hydroxymethylbilane Synthase, EC 2.5.1.61, 4.3.1.8
   H2O + 4 Porphobilinogen => Hydroxymethylbilane + 4 Ammonium  (cytoplasm)
   Rhea 13188; KEGG R00084; MetaNetX MNXR100658

5. Uroporphyrinogen-Iii Synthase, EC 4.2.1.75
   Hydroxymethylbilane => H2O + Uroporphyrinogen III  (cytoplasm)
   KEGG R03165; MetaNetX MNXR105139

6. Uroporphyrinogen Decarboxylase (Uroporphyrinogen Iii), EC 4.1.1.37
   4 H+ + Uroporphyrinogen III => 4 CO2 + Coproporphyrinogen III  (cytoplasm)
   KEGG R03197; MetaNetX MNXR105140

7. Coproporphyrinogen Oxidase (O2 Required), EC 1.3.3.3
   Coproporphyrinogen III + 2 H+ + O2 => 2 CO2 + 2 H2O + Protoporphyrinogen IX  (cytoplasm)
   Rhea 18260; KEGG R03220; MetaNetX MNXR96880